One subsystem of panAtopobium_vaginae (korem-lab/pymgpipe), a genome-scale metabolic model of an organism or community that the file does not name: 14 reactions.

reaction | equation | compartment | EC | gene rule | PMID
isochorismate synthase | chorismate <-> Isochorismate | cytosol | 5.4.4.2 | - | -
2 succinyl 6 hydroxy 2 4 cyclohexadiene 1 carboxylate synthase | 2-Oxoglutarate + proton + Isochorismate <-> 2-Succinyl-6-hydroxy-2,4-cyclohexadiene-1-carboxylate + Carbon dioxide + Pyruvate | cytosol | - | - | -
O-succinylbenzoate-CoA synthase | 2-Succinyl-6-hydroxy-2,4-cyclohexadiene-1-carboxylate -> Water + o-Succinylbenzoate | cytosol | 4.2.1.113 | - | -
o-succinylbenzoate-CoA ligase | ATP + Coenzyme A + o-Succinylbenzoate -> AMP + Diphosphate + O-Succinylbenzoyl-CoA | cytosol | 6.2.1.26 | - | -
naphthoate synthase | O-Succinylbenzoyl-CoA -> Coenzyme A + 1,4-Dihydroxy-2-naphthoate | cytosol | 4.1.3.36 | - | -
1,4-dihydroxy-2-naphthoate octaprenyltransferase | 1,4-Dihydroxy-2-naphthoate + all-trans-Octaprenyl diphosphate -> 2-Demethylmenaquinone 8 + Carbon dioxide + proton + Diphosphate | cytosol | - | - | -
S-adenosylmethione:2-demthylmenaquinone methyltransferase (menaquinone 8) | 2-Demethylmenaquinone 8 + S-Adenosyl-L-methionine <-> S-Adenosyl-L-homocysteine + proton + Menaquinone 8 | cytosol | - | - | -
S-adenosylmethione:2-demthylmenaquinone methyltransferase (menaquinone 7), reversed | S-Adenosyl-L-homocysteine + proton + Menaquinone 7 -> 2-Demethylmenaquinone 7 + S-Adenosyl-L-methionine | cytosol | - | - | -
1,4-dihydroxy-2-naphthoate polyprenyltransferase | 2-Demethylmenaquinone 7 + Carbon dioxide + Nicotinamide adenine dinucleotide - reduced + Diphosphate -> 1,4-Dihydroxy-2-naphthoate + all-trans-Heptaprenyl diphosphate + Nicotinamide adenine dinucleotide | cytosol | - | - | -
3-Dimethylubiquinonol 3-methyltransferase | 2-Octaprenyl-3-methyl-5-hydroxy-6-methoxy-1,4-benzoquinol + S-Adenosyl-L-methionine -> S-Adenosyl-L-homocysteine + proton + Ubiquinol-8 | cytosol | 2.1.1.64 | - | -
2-Octaprenyl-6-methoxy-benzoquinol methylase | 2-Octaprenyl-6-methoxy-1,4-benzoquinol + S-Adenosyl-L-methionine -> 2-Octaprenyl-3-methyl-6-methoxy- 1,4-benzoquinol + S-Adenosyl-L-homocysteine + proton | cytosol | 2.1.1.201 | - | -
2-Octaprenyl-3-methyl-6-methoxy-1,4-benzoquinol hydroxylase (anaerobic) | 2-Octaprenyl-3-methyl-6-methoxy- 1,4-benzoquinol + 2 ATP + 3 Water + Nicotinamide adenine dinucleotide -> 2-Octaprenyl-3-methyl-5-hydroxy-6-methoxy-1,4-benzoquinol + 2 ADP + 3 proton + Nicotinamide adenine dinucleotide - reduced + 2 hydrogenphosphate | cytosol | - | - | -
2-octaprenyl-6-methoxyphenol hydroxylase (anaerobic) | 2-Octaprenyl-6-methoxyphenol + 2 ATP + 3 Water + Nicotinamide adenine dinucleotide -> 2-Octaprenyl-6-methoxy-1,4-benzoquinol + 2 ADP + 3 proton + Nicotinamide adenine dinucleotide - reduced + 2 hydrogenphosphate | cytosol | - | - | -
2-Octaprenylphenol hydroxylase (anaerobic) | 2-Octaprenylphenol + 2 ATP + 3 Water + Nicotinamide adenine dinucleotide -> 2-Octaprenyl-6-hydroxyphenol + 2 ADP + 3 proton + Nicotinamide adenine dinucleotide - reduced + 2 hydrogenphosphate | cytosol | - | - | -

Subsystem: Ubiquinone and other terpenoid-quinone biosynthesis